Aromatic Compound degradation in an organism or community that the file does not name
Subsystem of JX_bin_7_pep (JianfengLiu1/Biohydrogen_GEMs_iMeta), a genome-scale metabolic model of an organism or community that the file does not name. It holds 5 reactions.
The model file names no subsystems; reactions are grouped by the subsystem or pathway that their identifiers have in BiGG, VMH, KEGG or MetaCyc, so a group may be only a fragment of its pathway.

- CoA + 4 H+ + O-Succinylbenzoyl-CoA <=> Benzoyl-CoA + Succinyl-CoA in the cytosol. Benzoylsuccinyl-CoA thiolase, no gene assigned. MetaNetX MNXR96324.
- Benzoate + 4 H+ + Succinyl-CoA <=> Benzoyl-CoA + Succinate in the cytosol. Succinyl:benzoate CoA transferase, no gene assigned. MetaNetX MNXR104614.
- 4-Hydroxybenzoate + Succinyl-CoA <=> 4 hydroxybenoyl CoA + Succinate in the cytosol. Succinyl:4-hydroxybenzoate CoA transferase, no gene assigned.
- 4 hydroxybenoyl CoA + Ferredoxin (reduced form 4:2) + 6 H+ => Ferredoxin (oxidized form 4:2) + Benzoyl-CoA + H2O in the cytosol. 4-hydroxybenzoylCoA reducatse, no gene assigned.
- 4-Hydroxybenzaldehyde + H2O + NAD+ => 4-Hydroxybenzoate + 2 H+ + NADH in the cytosol. 4-hydroxybenzaldehyde dehydrogenase (EC 1.2.1.28, 1.2.1.64), no gene assigned. Rhea http://identifiers.org/rhea/20305,http://identifiers.org/rhea/20306,http://identifiers.org/rhea/20307,http://identifiers.org/rhea/20308.